One subsystem of mol1_transposed_filled_constrained (YahyaFarooqi/AntiGEM), a genome-scale metabolic model of Bacillus subtilis subsp. subtilis str. 168: 27 reactions and 20 genes.
The model file names no subsystems; reactions are grouped by the subsystem or pathway that their identifiers have in BiGG, VMH, KEGG or MetaCyc, so a group may be only a fragment of its pathway.

reaction | equation | compartment | EC | gene rule | PMID
Adenosine kinase | Adenosine + ATP -> ADP + AMP + H+ | cytosol | 2.7.1.74, 2.7.1.20 | dck [BSU00140] | -
Adenylate kinase | AMP + ATP <-> 2 ADP | cytosol | 2.7.4.3 | adk [BSU01370] | -
ATP:cytidine 5'-phosphotransferase | ATP + Cytidine -> ADP + CMP + H+ | cytosol | 2.7.1.48, 2.7.1.213 | udk [BSU27330] | -
Cytidylate kinase (CMP) | ATP + CMP <-> ADP + CDP | cytosol | 2.7.4.25, 2.7.4.14 | cmk [BSU22890] | -
Nucleoside-diphosphate kinase (ATP:CDP) | ATP + CDP <-> ADP + CTP | cytosol | 2.7.4.6 | ndk [BSU22730] | -
Ribonucleoside-diphosphate reductase (CDP) | CDP + Reduced thioredoxin -> DCDP + H2O + Oxidized thioredoxin | cytosol | 1.17.4.1 | nrdE [BSU17380] and nrdF [BSU17390] and nrdI [BSU17370] | -
Nucleoside-diphosphate kinase (ATP:dCDP) | ATP + DCDP <-> ADP + DCTP | cytosol | 2.7.4.6 | ndk [BSU22730] | -
Deoxyguanylate kinase (dGMP:ATP) | ATP + DGMP <-> ADP + DGDP | cytosol | 2.7.4.13, 2.7.4.12, 2.7.4.8 | gmk [BSU15680] | -
Nucleoside-diphosphate kinase (ATP:dGDP) | ATP + DGDP <-> ADP + DGTP | cytosol | 2.7.4.6 | ndk [BSU22730] | -
Deoxyuridine kinase (ATP:Deoxyuridine) | ATP + Deoxyuridine -> ADP + DUMP + H+ | cytosol | 2.7.1.145, 2.7.1.21 | tdk [BSU37060] | -
Thymidylate synthase | DUMP + 5,10-Methylenetetrahydrofolate -> 7,8-Dihydrofolate + DTMP | cytosol | 2.1.1.45 | thyA [BSU17680] or thyB [BSU21820] | -
DTMP kinase | ATP + DTMP <-> ADP + DTDP | cytosol | 2.7.4.13, 2.7.4.12, 2.7.4.9 | tmk [BSU00280] | -
Nucleoside-diphosphate kinase (ATP:dTDP) | ATP + DTDP <-> ADP + DTTP | cytosol | 2.7.4.6 | ndk [BSU22730] | -
5'-nucleotidase (dTMP) | DTMP + H2O -> Phosphate + Thymidine | cytosol | 3.1.3.35, 3.1.3.89, 3.1.3.5 | yfkN [BSU07840] | -
Thymidine phosphorylase | Phosphate + Thymidine <-> 2-Deoxy-D-ribose 1-phosphate + Thymine | cytosol | 2.4.2.4, 2.4.2.2 | pdp [BSU39400] | -
Purine-nucleoside phosphorylase (Deoxyadenosine) | Deoxyadenosine + Phosphate <-> 2-Deoxy-D-ribose 1-phosphate + Adenine | cytosol | 2.4.2.1 | deoD [BSU19630] or pupG [BSU23490] | -
Purine-nucleoside phosphorylase (Deoxyguanosine) | Deoxyguanosine + Phosphate <-> 2-Deoxy-D-ribose 1-phosphate + Guanine | cytosol | 2.4.2.1, 2.4.2.4 | deoD [BSU19630] or pupG [BSU23490] | -
Guanine phosphoribosyltransferase | Guanine + 5-Phospho-alpha-D-ribose 1-diphosphate <-> GMP + Diphosphate | cytosol | 2.4.2.8, 2.4.2.7, 2.4.2.22 | hprT [BSU00680] | -
Guanylate kinase (GMP:ATP) | ATP + GMP <-> ADP + GDP | cytosol | 2.7.4.8 | gmk [BSU15680] | -
Purine-nucleoside phosphorylase (Adenosine) | Adenosine + Phosphate <-> Adenine + Alpha-D-Ribose 1-phosphate | cytosol | 2.4.2.1 | pupG [BSU23490] or deoD [BSU19630] | -
Nucleoside-diphosphate kinase (ATP:GDP) | ATP + GDP <-> ADP + GTP | cytosol | 2.7.4.6 | ndk [BSU22730] | -
Nucleoside-diphosphate kinase (ATP:UDP) | ATP + UDP <-> ADP + UTP | cytosol | 2.7.4.6 | ndk [BSU22730] | -
Nicotinate-nucleotide adenylyltransferase | ATP + H+ + Nicotinate D-ribonucleotide <-> Deamino-NAD+ + Diphosphate | cytosol | 2.7.7.18, 2.7.7.1 | nadD [BSU25640] | -
Ribonucleoside-diphosphate reductase (UDP) | Reduced thioredoxin + UDP -> DUDP + H2O + Oxidized thioredoxin | cytosol | 1.17.4.1 | nrdE [BSU17380] and nrdF [BSU17390] and nrdI [BSU17370] | -
UMP kinase | ATP + UMP -> ADP + UDP | cytosol | 2.7.4.4, 2.7.4.22, 2.7.4.14 | cmk [BSU22890] or pyrH [BSU16510] | -
Ribonucleoside-diphosphate reductase (ADP) | ADP + Reduced thioredoxin -> DADP + H2O + Oxidized thioredoxin | cytosol | 1.17.4.1 | nrdE [BSU17380] and nrdF [BSU17390] and nrdI [BSU17370] | -
Nucleoside-diphosphate kinase (ATP:dADP) | ATP + DADP <-> ADP + DATP | cytosol | 2.7.4.6 | ndk [BSU22730] | -

Genes: dck, adk, udk, cmk, gmk, tmk, tdk, hprT, ndk, nadD, nrdE, nrdF, nrdI, pdp, thyA, thyB, yfkN, pyrH, pupG, deoD

Subsystem: Nucleotide Salvage Pathway